# Biosynthesis of amino acids - Spiroplasma melliferum
KEGG pathway smei01230
Organism: Spiroplasma melliferum (Prokaryotes > Bacteria > Mycoplasmatota > Spiroplasma)
Projected from a reference pathway through KEGG orthologs, so not all of it need apply to this organism.
Only part of this genome's gene assignments is listed here.
Class: Pathway map

## Reactions
- 3-Phospho-D-glycerate <=> 2-Phospho-D-glycerate. 2-Phospho-D-glycerate <=> 3-Phospho-D-glycerate (R01518, EC 5.4.2.12). Catalysed by 2,3-bisphosphoglycerate-independent phosphoglycerate mutase: SRED_002050.
- Phosphoenolpyruvate => Pyruvate. ATP + Pyruvate <=> ADP + Phosphoenolpyruvate (R00200, EC 2.7.1.40). Catalysed by pyruvate kinase: SRED_002583.
- L-Threonine => 2-Oxobutanoate. L-Threonine <=> 2-Oxobutanoate + Ammonia (R00996, EC 4.3.1.19). Catalysed by threonine dehydratase: SRED_002222.
- S-Adenosyl-L-homocysteine => S-Ribosyl-L-homocysteine. S-Adenosyl-L-homocysteine + H2O <=> S-Ribosyl-L-homocysteine + Adenine (R00194, EC 3.2.2.9). Catalysed by adenosylhomocysteine nucleosidase: SRED_002426.
- L-Aspartate => L-Asparagine. ATP + L-Aspartate + Ammonia <=> AMP + Diphosphate + L-Asparagine (R00483, EC 6.3.1.1). Catalysed by aspartate--ammonia ligase: SRED_001734.
- L-Serine => Pyruvate. L-Serine <=> Pyruvate + Ammonia (R00220, EC 4.3.1.19). Catalysed by threonine dehydratase: SRED_002222.

## Modules complete in this genome
- Glycolysis, core module involving three-carbon compounds (M00002)
